One subsystem of EMBL GEMs Bifidobacterium pseudolongum PV8 2, a genome-scale metabolic model of Bifidobacterium pseudolongum PV8 2: 8 reactions and 6 genes.
The model file names no subsystems; reactions are grouped by the subsystem or pathway that their identifiers have in BiGG, VMH, KEGG or MetaCyc, so a group may be only a fragment of its pathway.

reaction | equation | compartment | EC | gene rule | PMID
Glucose 6-phosphate dehydrogenase | D-Glucose 6-phosphate + NADP+ ⇌ 6-phospho-D-glucono-1,5-lactone + H+ + NADPH | cytosol | 1.1.1.49 | - | -
6-phosphogluconolactonase | 6-phospho-D-glucono-1,5-lactone + H2O → 6-Phospho-D-gluconate + H+ | cytosol | 3.1.1.31 | WP_022858629.1 | -
Phosphogluconate dehydrogenase | 6-Phospho-D-gluconate + NADP+ → CO2 + NADPH + D-Ribulose 5-phosphate | cytosol | 1.1.1.44 | WP_039172055.1 | -
Ribulose 5-phosphate 3-epimerase | D-Ribulose 5-phosphate ⇌ D-Xylulose 5-phosphate | cytosol | 5.1.3.1 | WP_039171777.1 | -
Transketolase | Alpha-D-Ribose 5-phosphate + D-Xylulose 5-phosphate ⇌ Glyceraldehyde 3-phosphate + Sedoheptulose 7-phosphate | cytosol | 2.2.1.1 | WP_022857528.1 | -
Transaldolase | Glyceraldehyde 3-phosphate + Sedoheptulose 7-phosphate ⇌ D-Erythrose 4-phosphate + D-Fructose 6-phosphate | cytosol | 2.2.1.2 | WP_022857529.1 | -
Transketolase | D-Erythrose 4-phosphate + D-Xylulose 5-phosphate ⇌ D-Fructose 6-phosphate + Glyceraldehyde 3-phosphate | cytosol | 2.2.1.1 | WP_022857528.1 | -
Ribose-5-phosphate isomerase | Alpha-D-Ribose 5-phosphate ⇌ D-Ribulose 5-phosphate | cytosol | 5.3.1.6 | WP_022858247.1 | -

Genes: WP_039172055.1, WP_022858629.1, WP_039171777.1, WP_022858247.1, WP_022857529.1, WP_022857528.1

Subsystem: Pentose phosphate pathway